putrescine degradation IV in Enterobacter hormaechei
Subsystem of Enterobacter-Hormaechei (paromita98/RECONSTRUCTION-OF-GENOME-SCALE-METABOLIC-MODEL), a genome-scale metabolic model of Enterobacter hormaechei. It holds 4 reactions and 12 genes.

reaction | equation | compartment | EC | gene rule | PMID
3-aminopropanal:NAD+ oxidoreductase | 2 H+ + NADH + beta-Alanine <=> H2O + NAD + 3-Aminopropanal | cytosol | 1.2.1.19, 1.5.1.35 | NZ_CP035385_1_1187031_1185580 or NZ_CP035385_1_2208877_2210373 or NZ_CP035385_1_2261572_2263008 or NZ_CP035385_1_2487353_2485905 or NZ_CP035385_1_3870163_3868730 or NZ_CP035385_1_4301117_4299681 or NZ_CP035385_1_4646031_4644496 or NZ_CP035385_1_571692_573056 or NZ_CP035385_1_590638_589175 | -
Putrescine:oxygen oxidoreductase (deaminating) | H2O + O2 + Putrescine => H2O2 + NH3 + 4-Aminobutanal | cytosol | 1.4.3.22 | NZ_CP035385_1_2216473_2214236 | -
4-aminobutanal:NAD+ 1-oxidoreductase | H2O + NAD + 4-Aminobutanal => 2 H+ + NADH + GABA | cytosol | 1.2.1.19, 1.5.1.35 | NZ_CP035385_1_1187028_1185559 or NZ_CP035385_1_2208877_2210373 or NZ_CP035385_1_2261572_2263008 or NZ_CP035385_1_2487326_2485905 or NZ_CP035385_1_3870163_3868730 or NZ_CP035385_1_4301117_4299681 or NZ_CP035385_1_4646031_4644496 or NZ_CP035385_1_571692_573056 or NZ_CP035385_1_590638_589175 | -
1-pyrroline dehydrogenase | 2 H2O + NAD + 1-Pyrroline => 2 H+ + NADH + GABA | cytosol | 1.2.1.19, 1.5.1.35 | NZ_CP035385_1_1187028_1185559 or NZ_CP035385_1_2208877_2210373 or NZ_CP035385_1_2261572_2263008 or NZ_CP035385_1_2487326_2485905 or NZ_CP035385_1_3870163_3868730 or NZ_CP035385_1_4301117_4299681 or NZ_CP035385_1_4646031_4644496 or NZ_CP035385_1_590638_589175 | -